Pathway: beta-Alanine metabolism - Ralstonia pickettii 12D
KEGG pathway rpf00410
Organism: Ralstonia pickettii 12D (Prokaryotes > Bacteria > Betaproteobacteria > Ralstonia)
Derived from the reference map by orthology, which does not show that the pathway is active here.
Class: Metabolism > Metabolism of other amino acids

Reactions
  Propanoyl-CoA <=> Propenoyl-CoA. Electron-transferring flavoprotein + Propanoyl-CoA <=> Reduced electron-transferring flavoprotein + Propenoyl-CoA (R04432, EC 1.3.8.1). Catalysed by butyryl-CoA dehydrogenase: Rpic12D_0132.
  Propenoyl-CoA <=> 3-Hydroxypropionyl-CoA. 3-Hydroxypropionyl-CoA <=> Propenoyl-CoA + H2O (R03045, EC 4.2.1.17). Catalysed by enoyl-CoA hydratase: Rpic12D_2749; 3-hydroxyacyl-CoA dehydrogenase / enoyl-CoA hydratase / 3-hydroxybutyryl-CoA epimerase: Rpic12D_3852.
  3-Oxopropanoate => Acetyl-CoA. 3-Oxopropanoate + CoA + NAD+ <=> Acetyl-CoA + CO2 + NADH + H+ (R00705, EC 1.2.1.18, 1.2.1.27). Catalysed by malonate-semialdehyde dehydrogenase (acetylating) / methylmalonate-semialdehyde dehydrogenase: Rpic12D_4088, Rpic12D_4384.
  3-Oxopropanoate => Acetyl-CoA. 3-Oxopropanoate + CoA + NADP+ <=> Acetyl-CoA + CO2 + NADPH + H+ (R00706, EC 1.2.1.18). Catalysed by malonate-semialdehyde dehydrogenase (acetylating) / methylmalonate-semialdehyde dehydrogenase: Rpic12D_4088, Rpic12D_4384.
  3-Oxopropanoate <=> beta-Alanine. L-Alanine + 3-Oxopropanoate <=> Pyruvate + beta-Alanine (R00907, EC 2.6.1.18). Catalysed by beta-alanine--pyruvate transaminase: Rpic12D_4383.
  beta-Alanine <=> 3-Oxopropanoate. beta-Alanine + 2-Oxoglutarate <=> 3-Oxopropanoate + L-Glutamate (R00908, EC 2.6.1.19). Catalysed by 4-aminobutyrate aminotransferase: Rpic12D_3398.
  beta-Alanine => Pantothenate. ATP + (R)-Pantoate + beta-Alanine <=> AMP + Diphosphate + Pantothenate (R02473, EC 6.3.2.1). Catalysed by pantoate--beta-alanine ligase: Rpic12D_2196.
  L-Aspartate => beta-Alanine. L-Aspartate <=> beta-Alanine + CO2 (R00489, EC 4.1.1.11). Catalysed by aspartate 1-decarboxylase: Rpic12D_2560.
  5,6-Dihydrouracil <=> 3-Ureidopropionate. 5,6-Dihydrouracil + H2O <=> 3-Ureidopropionate (R02269, EC 3.5.2.2). Catalysed by dihydropyrimidinase: Rpic12D_4135.
  3-Ureidopropionate <=> beta-Alanine. 3-Ureidopropionate + H2O <=> beta-Alanine + CO2 + Ammonia (R00905, EC 3.5.1.6). Catalysed by beta-ureidopropionase / N-carbamoyl-L-amino-acid hydrolase: Rpic12D_3826.
  3-Aminopropanal => beta-Alanine. 3-Aminopropanal + NAD+ + H2O <=> beta-Alanine + NADH + H+ (R00904, EC 1.2.1.3). Catalysed by aldehyde dehydrogenase (NAD+): Rpic12D_1033, Rpic12D_1403, Rpic12D_2161.
  4-Aminobutyraldehyde => 4-Aminobutanoate. 4-Aminobutyraldehyde + NAD+ + H2O <=> 4-Aminobutanoate + NADH + H+ (R02549, EC 1.2.1.3). Catalysed by aldehyde dehydrogenase (NAD+): Rpic12D_1033, Rpic12D_1403, Rpic12D_2161.
